Nitrogen metabolism in Streptomyces coelicolor A3(2)
Subsystem of modelS_change_2_remove_GLUN_reaction_120917 (tjasakumelj/gem_sco), a genome-scale metabolic model of Streptomyces coelicolor A3(2). It holds 5 reactions and 3 genes.
The model file names no subsystems; reactions are grouped by the subsystem or pathway that their identifiers have in BiGG, VMH, KEGG or MetaCyc, so a group may be only a fragment of its pathway.

reaction | equation | compartment | EC | gene rule | PMID
allantoinase | H2O + Allantoin -> H+ + Allantoate | cytoplasm | 3.5.2.5 | SCO6247 | -
nitric oxide dioxygenase | 2 O2 + NADH + 2 Nitric oxide -> H+ + NAD+ + 2 Nitrate | cytoplasm | 1.14.12.17 | SCO7428 or SCO7094 | -
nitric oxide dioxygenase | NADPH + 2 O2 + 2 Nitric oxide -> H+ + NADP+ + 2 Nitrate | cytoplasm | 1.14.12.17 | SCO7428 or SCO7094 | -
Ureidoglycolate hydrolase | 2 H+ + H2O + (-)-Ureidoglycolate -> CO2 + 2 Ammonium + Glyoxylate | cytoplasm | 3.5.1.116, 3.5.3.19 | - | -
ammonia:ferricytochrome-c oxidoreductase | 2 H2O + Ammonium + 6 Ferricytochrome c -> 2 H+ + Nitrite + 6 Ferrocytochrome c | cytoplasm | - | - | -